Purine metabolism in an organism or community that the file does not name
Subsystem of lane821s003035_bin.1.p (franciscozorrilla/soil_auxo), a genome-scale metabolic model of an organism or community that the file does not name. It holds 4 reactions and 4 genes.
The model file names no subsystems; reactions are grouped by the subsystem or pathway that their identifiers have in BiGG, VMH, KEGG or MetaCyc, so a group may be only a fragment of its pathway.

1. Deoxyadenosine kinase (DADNK), EC 2.7.1.145, 2.7.1.74, 2.7.1.76
   ATP + Deoxyadenosine → ADP + DAMP + H+  (cytosol)
   Genes: NODE_25_length_14893_cov_105_312163_8
   Rhea 23452, 23453; KEGG R02089; MetaNetX MNXR97079

2. Deoxyguanosine kinase (DGNSK), EC 2.7.1.113, 2.7.1.145, 2.7.1.74
   ATP + Deoxyguanosine → ADP + DGMP + H+  (cytosol)
   Genes: NODE_25_length_14893_cov_105_312163_9
   Rhea 19201, 19202; KEGG R01967; MetaNetX MNXR97323

3. Ribosylpyrimidine nucleosidase (GNNUC), EC 3.2.2.1, 3.2.2.8
   Guanosine + H2O → Guanine + D-Ribose  (cytosol)
   Genes: NODE_1_length_1547047_cov_986_860280_1386
   Rhea 30771, 30772; KEGG R01677; MetaNetX MNXR100392

4. Nucleoside diphosphate kinase  ATPIDP (NDPK9), EC 2.7.4.6
   ATP + IDP ⇌ ADP + ITP  (cytosol)
   Genes: NODE_2_length_1068997_cov_945_179723_739
   Rhea 30347, 30348; KEGG R00722; MetaNetX MNXR101941